Mada85 (Talon-Jost/SynCom): menaquinol-12 biosynthesis
Organism: an organism or community that the file does not name
5 reactions and 2 genes.

- S-Adenosyl-L-methionine + Demethylphylloquinone -> H+ + S-Adenosyl-homocysteine + Vitamin K1 in the cytosol. rxn04674 (EC 2.1.1.163), encoded by gnl_DSMZ_unitig_0_quiver_consensus_454181_454867.
- 1-4-Dihydroxy-2-naphthoate + Farnesylfarnesylgeraniol -> PPi + CO2 + 2-Demethylmenaquinol 8 in the cytosol. 1,4-dihydroxy-2-naphthoate octaprenyltransferase (EC 2.5.1.74), encoded by gnl_DSMZ_unitig_0_quiver_consensus_442107_441280.
- S-Adenosyl-L-methionine + 2-Demethylmenaquinol 8 -> H+ + S-Adenosyl-homocysteine + Menaquinol 8 in the cytosol. S-adenosylmethione:2-demthylmenaquinole methyltransferase (menaquinone 8) (EC 2.1.1.163), encoded by gnl_DSMZ_unitig_0_quiver_consensus_454181_454867.
- 1-4-Dihydroxy-2-naphthoate + all-trans-Hexaprenyl diphosphate -> PPi + CO2 + 2-[(2E,6E,10E,14E,18E)-3,7,11,15,19,23-hexamethyltetracosa-2,6,10,14,18,22-hexaen-1-yl]naphthalene-1,4-diol in the cytosol. 1-4-dihydroxy-2-naphthoate-hexaprenyltransferase (EC 2.5.1.74), encoded by gnl_DSMZ_unitig_0_quiver_consensus_442107_441280.
- S-Adenosyl-L-methionine + 2-[(2E,6E,10E,14E,18E)-3,7,11,15,19,23-hexamethyltetracosa-2,6,10,14,18,22-hexaen-1-yl]naphthalene-1,4-diol -> H+ + S-Adenosyl-homocysteine + Menaquinol6 in the cytosol. RXN-9220 (EC 2.1.1.163), encoded by gnl_DSMZ_unitig_0_quiver_consensus_454181_454867.